585528.15 (emmamglass/bacterialvaginosis_interactions): One carbon pool by folate
Organism: Gardnerella vaginalis ATCC 14018 = JCM 11026
14 reactions and 10 genes.
The model file names no subsystems; reactions are grouped by the subsystem or pathway that their identifiers have in BiGG, VMH, KEGG or MetaCyc, so a group may be only a fragment of its pathway.
The model names genes by KEGG entries, such as lpil:LIP_0154. These are probably homologs, not this organism's own genes.

1. 5-Formyltetrahydrofolate Cyclo-Ligase, EC 6.3.3.2
   5-Formyltetrahydrofolate + ATP -> ADP + Phosphate + 5-10-Methenyltetrahydrofolate  (cytosol)
   Genes: lpil:LIP_0154

2. N2-Formyl-N1-(5-phospho-D-ribosyl)glycinamide formyltransferase, EC 2.1.2.2
   Tetrahydrofolate + N-Formyl-GAR + 2 H+ <-> 5-10-Methenyltetrahydrofolate + GAR + H2O  (cytosol)
   Genes: gvg:HMPREF0421_20872

3. Methenyltetrahydrofolate Cyclohydrolase, EC 3.5.4.9
   H+ + 10-Formyltetrahydrofolate <-> H2O + 5-10-Methenyltetrahydrofolate  (cytosol)
   Genes: gvg:HMPREF0421_20985

4. Methylenetetrahydrofolate Dehydrogenase (Nadp+), EC 1.5.1.5
   NADPH + 5-10-Methenyltetrahydrofolate <-> NADP + 5-10-Methylenetetrahydrofolate  (cytosol)
   Genes: gvg:HMPREF0421_20985

5. 5-Methyltetrahydrofolate:Nad+ Oxidoreductase, EC 1.5.1.20
   5-10-Methylenetetrahydrofolate + NADH + H+ <-> 5-Methyltetrahydrofolate + NAD  (cytosol)
   Genes: gvg:HMPREF0421_20745 or gvh:HMPREF9231_0818

6. 5,10-methylenetetrahydrofolate reductase (FADH)-(NADP), EC 1.5.1.20
   NADPH + H+ + 5-10-Methylenetetrahydrofolate <-> NADP + 5-Methyltetrahydrofolate  (cytosol)
   Genes: gvg:HMPREF0421_20745 or gvh:HMPREF9231_0818

7. 5,6,7,8-Tetrahydrofolate:Nadp+ Oxidoreductase, EC 1.5.1.3
   Folate + 2 NADPH + 2 H+ <-> 2 NADP + Tetrahydrofolate  (cytosol)
   Genes: gvg:HMPREF0421_20548

8. 5,6,7,8-tetrahydrofolate:NADP+ oxidoreductase, EC 1.5.1.3
   NADP + Tetrahydrofolate <-> NADPH + H+ + Dihydrofolate  (cytosol)
   Genes: gvg:HMPREF0421_20548

9. Dihydrofolate:NAD+ oxidoreductase, EC 1.5.1.3
   Dihydrofolate + NAD <-> NADH + H+ + Folate  (cytosol)
   Genes: gvg:HMPREF0421_20548

10. 5,6,7,8-Tetrahydrofolate:NAD+ oxidoreductase, EC 1.5.1.3
   2 NAD + Tetrahydrofolate <-> 2 NADH + 2 H+ + Folate  (cytosol)
   Genes: gvg:HMPREF0421_20548

11. Dihydrofolate:NADP+ oxidoreductase, EC 1.5.1.3
   NADP + Dihydrofolate <-> NADPH + H+ + Folate  (cytosol)
   Genes: gvg:HMPREF0421_20548

12. 5,6,7,8-Tetrahydrofolate:NAD+ oxidoreductase, EC 1.5.1.3
   NADH + H+ + Dihydrofolate <-> NAD + Tetrahydrofolate  (cytosol)
   Genes: gvg:HMPREF0421_20548

13. 10-Formyltetrahydrofolate:L-methionyl-tRNA N-formyltransferase, EC 2.1.2.9
   L-Methionyl-tRNA + 10-Formyltetrahydrofolate <-> N-Formylmethionyl-tRNA + H+ + Tetrahydrofolate  (cytosol)
   Genes: tmr:Tmar_0918 or thep:DYI95_004580 or gvg:HMPREF0421_20794

14. Formate--Tetrahydrofolate Ligase, EC 6.3.4.3
   ATP + Formate + Tetrahydrofolate <-> ADP + Phosphate + 10-Formyltetrahydrofolate  (cytosol)
   Genes: gvg:HMPREF0421_20275

Genes: gvg:HMPREF0421_20872, gvg:HMPREF0421_20745, gvh:HMPREF9231_0818, gvg:HMPREF0421_20985, lpil:LIP_0154, gvg:HMPREF0421_20548, tmr:Tmar_0918, thep:DYI95_004580, gvg:HMPREF0421_20794, gvg:HMPREF0421_20275